Pathway: Porphyrin metabolism - Aminobacter sp. Y103A
KEGG pathway amis00860
Organism: Aminobacter sp. Y103A (Prokaryotes > Bacteria > Alphaproteobacteria > Aminobacter)
Projected from a reference pathway through KEGG orthologs, so not all of it need apply to this organism.
Class: Metabolism > Metabolism of cofactors and vitamins

Porphyrins are a group of chemical compounds with the backbone ring structure consisting of four linked pyrrole units. Metal complexes of porphyrins, as well as those of corrinoids with the one-carbon shorter ring structure, play important biological roles. They include iron-containing heme, magnesium-containing chlorophyll, nickel-containing coenzyme F430 and cobalt-containing cobamide (such as vitamin B12 coenzyme) as shown in this map.

## Cobalamin biosynthesis, aerobic, uroporphyrinogen III => precorrin 2 => cobyrinate a,c-diamide (module M00925, complete in this genome)
1) Uroporphyrinogen III => Precorrin 2. 2 S-Adenosyl-L-methionine + Uroporphyrinogen III <=> 2 S-Adenosyl-L-homocysteine + Precorrin 2 (R03194, EC 2.1.1.107). Catalysed by uroporphyrin-III C-methyltransferase / precorrin-2 dehydrogenase / sirohydrochlorin ferrochelatase: Amn_04720; uroporphyrin-III C-methyltransferase: Amn_35180.
2) Precorrin 2 => Precorrin 3A. S-Adenosyl-L-methionine + Precorrin 2 <=> S-Adenosyl-L-homocysteine + Precorrin 3A + H+ (R03948, EC 2.1.1.130). Catalysed by precorrin-2/cobalt-factor-2 C20-methyltransferase: Amn_35110.
3) Precorrin 3A => Precorrin 3B. Precorrin 3A + Oxygen + NADH + H+ <=> Precorrin 3B + NAD+ + H2O (R05217, EC 1.14.13.83). Catalysed by precorrin-3B synthase: Amn_35090.
4) Precorrin 3B => Precorrin 4. S-Adenosyl-L-methionine + Precorrin 3B <=> S-Adenosyl-L-homocysteine + Precorrin 4 (R05180, EC 2.1.1.131). Catalysed by precorrin-3B C17-methyltransferase / cobalt-factor III methyltransferase: Amn_35120.
5) Precorrin 4 => Precorrin 5. S-Adenosyl-L-methionine + Precorrin 4 <=> S-Adenosyl-L-homocysteine + Precorrin 5 (R05181, EC 2.1.1.133). Catalysed by precorrin-4/cobalt-precorrin-4 C11-methyltransferase: Amn_35160.
6) Precorrin 5 => Precorrin 6X. Precorrin 6X + Acetate + S-Adenosyl-L-homocysteine <=> Precorrin 5 + S-Adenosyl-L-methionine + H2O (R05219, EC 2.1.1.152). Catalysed by precorrin-6A synthase: Amn_05560.
7) Precorrin 6X => Precorrin 6Y. Precorrin 6Y + NADP+ <=> Precorrin 6X + NADPH + H+ (R05150, EC 1.3.1.54). Catalysed by precorrin-6A/cobalt-precorrin-6A reductase: Amn_35130.
8) Precorrin 6Y => Precorrin 8X. 2 S-Adenosyl-L-methionine + Precorrin 6Y <=> 2 S-Adenosyl-L-homocysteine + Precorrin 8X + CO2 (R05149, EC 2.1.1.132). Catalysed by precorrin-6B C5,15-methyltransferase / cobalt-precorrin-6B C5,C15-methyltransferase: Amn_35140.
9) Precorrin 8X <=> Hydrogenobyrinate (R05177, EC 5.4.99.61). Catalysed by precorrin-8X/cobalt-precorrin-8 methylmutase: Amn_35100.
10) Hydrogenobyrinate => Hydrogenobyrinate a,c diamide. Hydrogenobyrinate + 2 L-Glutamine + 2 ATP + 2 H2O <=> Hydrogenobyrinate a,c diamide + 2 Orthophosphate + 2 L-Glutamate + 2 ADP (R05224, EC 6.3.5.9). Catalysed by cobyrinic acid a,c-diamide synthase: Amn_35190.
11) Hydrogenobyrinate a,c diamide => Cob(II)yrinate a,c diamide. Hydrogenobyrinate a,c diamide + Cobalt ion + ATP + H2O <=> Cob(II)yrinate a,c diamide + Orthophosphate + ADP + H+ (R05227, EC 6.6.1.2). Catalysed by cobaltochelatase CobN: Amn_35080; cobaltochelatase CobS: Amn_46490; cobaltochelatase CobT: Amn_46480.

## Cobalamin biosynthesis, anaerobic, uroporphyrinogen III => sirohydrochlorin => cobyrinate a,c-diamide (module M00924, partly present)
1) Uroporphyrinogen III => Precorrin 2. Reaction R03194 (Amn_04720, Amn_35180), as in step 1 of module M00925.
2) Precorrin 2 => Sirohydrochlorin. Precorrin 2 + NAD+ <=> Sirohydrochlorin + NADH + H+ (R03947, EC 1.3.1.76). Catalysed by uroporphyrin-III C-methyltransferase / precorrin-2 dehydrogenase / sirohydrochlorin ferrochelatase: Amn_04720.
3) Sirohydrochlorin => Cobalt-sirohydrochlorin. Reaction R05807. No gene is listed for this step.
4) Cobalt-sirohydrochlorin => Cobalt-factor III. Cobalt-sirohydrochlorin + S-Adenosyl-L-methionine <=> Cobalt-factor III + S-Adenosyl-L-homocysteine (R05808, EC 2.1.1.151). Catalysed by precorrin-2/cobalt-factor-2 C20-methyltransferase: Amn_35110.
5) Cobalt-factor III => Cobalt-precorrin 4. S-Adenosyl-L-methionine + Cobalt-factor III + Reduced acceptor <=> S-Adenosyl-L-homocysteine + Cobalt-precorrin 4 + Acceptor (R11580, EC 2.1.1.272). Catalysed by precorrin-3B C17-methyltransferase / cobalt-factor III methyltransferase: Amn_35120.
6) Cobalt-precorrin 4 => Cobalt-precorrin 5A. Cobalt-precorrin 4 + S-Adenosyl-L-methionine <=> Cobalt-precorrin 5A + S-Adenosyl-L-homocysteine (R05810, EC 2.1.1.271). Catalysed by precorrin-4/cobalt-precorrin-4 C11-methyltransferase: Amn_35160.
7) Cobalt-precorrin 5A => Cobalt-precorrin 5B. Cobalt-precorrin 5A + H2O <=> Cobalt-precorrin 5B + Acetaldehyde (R07772, EC 3.7.1.12). Catalysed by cobalt-precorrin 5A hydrolase: Amn_35150.
8) Cobalt-precorrin 5B => Cobalt-precorrin 6. Cobalt-precorrin 5B + S-Adenosyl-L-methionine <=> Cobalt-precorrin 6 + S-Adenosyl-L-homocysteine (R07773, EC 2.1.1.195). Catalysed by cobalt-precorrin-5B (C1)-methyltransferase: Amn_35170.
9) Cobalt-precorrin 6 => Cobalt-dihydro-precorrin 6. Cobalt-precorrin 6 + NADH + H+ <=> Cobalt-dihydro-precorrin 6 + NAD+ (R05812, EC 1.3.1.106). Catalysed by precorrin-6A/cobalt-precorrin-6A reductase: Amn_35130.
10) Cobalt-dihydro-precorrin 6 => Cobalt-precorrin 7. Cobalt-dihydro-precorrin 6 + S-Adenosyl-L-methionine <=> Cobalt-precorrin 7 + S-Adenosyl-L-homocysteine + CO2 (R07774, EC 2.1.1.196). Catalysed by precorrin-6B C5,15-methyltransferase / cobalt-precorrin-6B C5,C15-methyltransferase: Amn_35140.
11) Cobalt-precorrin 7 => Cobalt-precorrin 8. Cobalt-precorrin 7 + S-Adenosyl-L-methionine <=> Cobalt-precorrin 8 + S-Adenosyl-L-homocysteine (R07775, EC 2.1.1.289). Catalysed by precorrin-6B C5,15-methyltransferase / cobalt-precorrin-6B C5,C15-methyltransferase: Amn_35140.
12) Cobalt-precorrin 8 <=> Cobyrinate (R05814, EC 5.4.99.60). Catalysed by precorrin-8X/cobalt-precorrin-8 methylmutase: Amn_35100.
13) Cobyrinate => Cob(II)yrinate a,c diamide. Cobyrinate + 2 L-Glutamine + 2 ATP + 2 H2O <=> Cob(II)yrinate a,c diamide + 2 L-Glutamate + 2 ADP + 2 Orthophosphate (R05815, EC 6.3.5.11). Catalysed by cobyrinic acid a,c-diamide synthase: Amn_35190.

## Heme biosynthesis, plants and bacteria, glutamate => heme (module M00121, partly present)
1) L-Glutamate => L-Glutamyl-tRNA(Glu). tRNA(Glu) + L-Glutamate + ATP <=> L-Glutamyl-tRNA(Glu) + Diphosphate + AMP (R05578, EC 6.1.1.17). Catalysed by glutamyl-tRNA synthetase: Amn_25700, Amn_26420.
2) L-Glutamyl-tRNA(Glu) => (S)-4-Amino-5-oxopentanoate. Reaction R04109. No gene is listed for this step.
3) (S)-4-Amino-5-oxopentanoate => 5-Aminolevulinate. 5-Aminolevulinate <=> (S)-4-Amino-5-oxopentanoate (R02272, EC 5.4.3.8). Catalysed by glutamate-1-semialdehyde 2,1-aminomutase: Amn_44210.
4) 5-Aminolevulinate => Porphobilinogen. 2 5-Aminolevulinate <=> Porphobilinogen + 2 H2O (R00036, EC 4.2.1.24). Catalysed by porphobilinogen synthase: Amn_23790.
5) Porphobilinogen => Hydroxymethylbilane. 4 Porphobilinogen + H2O <=> Hydroxymethylbilane + 4 Ammonia (R00084, EC 2.5.1.61). Catalysed by hydroxymethylbilane synthase: Amn_51940.
6) Hydroxymethylbilane => Uroporphyrinogen III. Hydroxymethylbilane <=> Uroporphyrinogen III + H2O (R03165, EC 4.2.1.75). Catalysed by uroporphyrinogen-III synthase: Amn_51930.
7) Uroporphyrinogen III => Coproporphyrinogen III. Uroporphyrinogen III <=> Coproporphyrinogen III + 4 CO2 (R03197, EC 4.1.1.37). Catalysed by uroporphyrinogen decarboxylase: Amn_54260.
8) Coproporphyrinogen III => Protoporphyrinogen IX. Coproporphyrinogen III + Oxygen <=> Protoporphyrinogen IX + 2 CO2 + 2 H2O (R03220, EC 1.3.3.3). Catalysed by coproporphyrinogen III oxidase: Amn_40460. Alternatively: Coproporphyrinogen III + 2 S-Adenosyl-L-methionine <=> Protoporphyrinogen IX + 2 CO2 + 2 L-Methionine + 2 5'-Deoxyadenosine (R06895, EC 1.3.98.3). Catalysed by oxygen-independent coproporphyrinogen III oxidase: Amn_13300, Amn_13470, Amn_54060.
9) Protoporphyrinogen IX => Protoporphyrin. Protoporphyrinogen IX + 3 Acceptor <=> Protoporphyrin + 3 Reduced acceptor (R12605, EC 1.3.99.-). Catalysed by protoporphyrinogen IX oxidase: Amn_52340, Amn_54250.
10) Protoporphyrin => Heme. Protoporphyrin + Fe2+ <=> Heme + 2 H+ (R00310, EC 4.98.1.1). Catalysed by protoporphyrin/coproporphyrin ferrochelatase: Amn_43020.

## Cobalamin biosynthesis, cobyrinate a,c-diamide => cobalamin (module M00122, partly present)
1) Cob(II)yrinate a,c diamide => Adenosyl cobyrinate a,c diamide. 2 ATP + 2 Cob(II)yrinate a,c diamide + [Reduced NADPH---hemoprotein reductase] <=> 2 Triphosphate + 2 Adenosyl cobyrinate a,c diamide + [Oxidized NADPH---hemoprotein reductase] (R12184, EC 2.5.1.17). Catalysed by cob(I)alamin adenosyltransferase: Amn_45950; cob(I)alamin adenosyltransferase: Amn_34660.
2) Adenosyl cobyrinate a,c diamide => Adenosyl cobyrinate hexaamide. Adenosyl cobyrinate a,c diamide + 4 L-Glutamine + 4 ATP + 4 H2O <=> Adenosyl cobyrinate hexaamide + 4 L-Glutamate + 4 Orthophosphate + 4 ADP (R05225, EC 6.3.5.10). Catalysed by adenosylcobyric acid synthase: Amn_33820.
3) Adenosyl cobyrinate hexaamide => Adenosyl cobinamide. ATP + Adenosyl cobyrinate hexaamide + (R)-1-Aminopropan-2-ol <=> ADP + Orthophosphate + Adenosyl cobinamide (R07302, EC 6.3.1.10). Catalysed by cobalamin biosynthesis protein CobC: Amn_34640; adenosylcobinamide-phosphate synthase: Amn_34650.
4) Adenosyl cobinamide => Adenosyl cobinamide phosphate. Adenosyl cobinamide + ATP <=> Adenosyl cobinamide phosphate + ADP (R05221, EC 2.7.1.156). Catalysed by adenosylcobinamide kinase / adenosylcobinamide-phosphate guanylyltransferase: Amn_34670. Alternatively: Adenosyl cobinamide + GTP <=> Adenosyl cobinamide phosphate + GDP (R06558, EC 2.7.1.156). Catalysed by adenosylcobinamide kinase / adenosylcobinamide-phosphate guanylyltransferase: Amn_34670.
Alternative to steps 3-4: Adenosyl cobyrinate hexaamide => Adenosyl cobinamide phosphate. Adenosyl cobyrinate hexaamide + D-1-Aminopropan-2-ol O-phosphate + ATP <=> Adenosyl cobinamide phosphate + ADP + Orthophosphate (R06529, EC 6.3.1.10). Catalysed by cobalamin biosynthesis protein CobC: Amn_34640; adenosylcobinamide-phosphate synthase: Amn_34650.
5) Adenosyl cobinamide phosphate => Adenosine-GDP-cobinamide. Adenosyl cobinamide phosphate + GTP <=> Adenosine-GDP-cobinamide + Diphosphate (R05222, EC 2.7.7.62). Catalysed by adenosylcobinamide kinase / adenosylcobinamide-phosphate guanylyltransferase: Amn_34670.
6) New starting compound: Dimethylbenzimidazole => N1-(5-Phospho-alpha-D-ribosyl)-5,6-dimethylbenzimidazole. Nicotinate D-ribonucleotide + Dimethylbenzimidazole <=> Nicotinate + N1-(5-Phospho-alpha-D-ribosyl)-5,6-dimethylbenzimidazole + H+ (R04148, EC 2.4.2.21). Catalysed by nicotinate-nucleotide--dimethylbenzimidazole phosphoribosyltransferase: Amn_33170, Amn_35210.
7) N1-(5-Phospho-alpha-D-ribosyl)-5,6-dimethylbenzimidazole => alpha-Ribazole. Reaction R04594. No gene is listed for this step.
8) Adenosine-GDP-cobinamide + alpha-Ribazole => Cobamide coenzyme. Cobamide coenzyme + GMP <=> Adenosine-GDP-cobinamide + alpha-Ribazole (R05223, EC 2.7.8.26). Catalysed by adenosylcobinamide-GDP ribazoletransferase: Amn_35200.

## Further reactions
Coproporphyrin III => Fe-coproporphyrin III. Fe-coproporphyrin III + 2 H+ <=> Coproporphyrin III + Fe2+ (R11329, EC 4.99.1.9). Catalysed by protoporphyrin/coproporphyrin ferrochelatase: Amn_43020.
Glycine => 5-Aminolevulinate. Succinyl-CoA + Glycine <=> 5-Aminolevulinate + CoA + CO2 (R00830, EC 2.3.1.37). Catalysed by 5-aminolevulinate synthase: Amn_09440.
Sirohydrochlorin => Siroheme. Siroheme + 2 H+ <=> Fe2+ + Sirohydrochlorin (R02864, EC 4.99.1.4). Catalysed by uroporphyrin-III C-methyltransferase / precorrin-2 dehydrogenase / sirohydrochlorin ferrochelatase: Amn_04720.
Cob(II)yrinate a,c diamide => Cob(I)yrinate a,c diamide. 2 Cob(II)yrinate a,c diamide + Reduced FMN <=> 2 Cob(I)yrinate a,c diamide + FMN + 2 H+ (R05218, EC 1.16.8.-). Catalysed by cob(II)yrinic acid a,c-diamide reductase: Amn_32750.
Cob(I)yrinate a,c diamide => Adenosyl cobyrinate a,c diamide. Cob(I)yrinate a,c diamide + ATP <=> Adenosyl cobyrinate a,c diamide + Triphosphate (R05220, EC 2.5.1.17). Catalysed by cob(I)alamin adenosyltransferase: Amn_45950; cob(I)alamin adenosyltransferase: Amn_34660.
Uroporphyrinogen I => Coproporphyrinogen I. Uroporphyrinogen I <=> Coproporphyrinogen I + 4 CO2 (R04972, EC 4.1.1.37). Catalysed by uroporphyrinogen decarboxylase: Amn_54260.
Fe2+ => Fe3+. Oxygen + 4 Fe2+ + 4 H+ <=> 4 Fe3+ + 2 H2O (R00078, EC 1.16.3.1). Catalysed by bacterioferritin: Amn_03010.
Heme => Heme O. Heme + H2O + trans,trans-Farnesyl diphosphate <=> Heme O + Diphosphate (R07411, EC 2.5.1.141). Catalysed by heme o synthase: Amn_16170.
Heme O => Heme A. Heme O + H2O + 2 Acceptor <=> Heme A + 2 Reduced acceptor (R07412, EC 1.17.99.9). Catalysed by heme a synthase: Amn_24420.
Heme => Biliverdin-IX-delta + Fe2+. Heme + 3 Reduced acceptor + 3 Oxygen <=> Biliverdin-IX-delta + CO + Fe2+ + 3 Acceptor + 3 H2O (R11816, EC 1.14.99.58). Catalysed by heme oxygenase (biliverdin-IX-beta and delta-forming): Amn_41130.
Heme => Biliverdin-IX-beta + Fe2+. Heme + 3 Reduced acceptor + 3 Oxygen <=> Biliverdin-IX-beta + CO + Fe2+ + 3 Acceptor + 3 H2O (R11817, EC 1.14.99.58). Catalysed by heme oxygenase (biliverdin-IX-beta and delta-forming): Amn_41130.
Cob(I)alamin => Cobamide coenzyme. ATP + Cob(I)alamin <=> Triphosphate + Cobamide coenzyme (R01492, EC 2.5.1.17). Catalysed by cob(I)alamin adenosyltransferase: Amn_45950; cob(I)alamin adenosyltransferase: Amn_34660.
Cobinamide => Adenosyl cobinamide. ATP + Cobinamide <=> Triphosphate + Adenosyl cobinamide (R07268, EC 2.5.1.17). Catalysed by cob(I)alamin adenosyltransferase: Amn_45950; cob(I)alamin adenosyltransferase: Amn_34660.

## Modules complete in this genome
Cobalamin biosynthesis, aerobic, uroporphyrinogen III => precorrin 2 => cobyrinate a,c-diamide (M00925)
